One subsystem of Path2Models BMID000000142845, a genome-scale metabolic model of Marinobacter adhaerens (strain HP15): 9 reactions and 6 genes.
The model assigns no subsystems; reactions are grouped by the KEGG pathway of their KEGG reaction, so a group may be only a fragment of its pathway. Arrows are two-way because the pipeline did not curate directions.

- H(+) + ATP + flavin mononucleotide ⇌ diphosphate(3-) + FAD in the intracellular. ATP:FMN adenylyltransferase (EC 2.7.7.2), encoded by HP15_511.
- 3 H2O + GTP ⇌ 2 H(+) + diphosphate(3-) + formate + 2,5-diamino-4-hydroxy-6-(5-phosphonatoribosylamino)pyrimidine(3-) in the intracellular. GTP 7,8-8,9-dihydrolase (diphosphate-forming) (EC 3.5.4.25), encoded by HP15_493 or HP15_579.
- H(+) + H2O + 2,5-diamino-4-hydroxy-6-(5-phosphonatoribosylamino)pyrimidine(3-) ⇌ NH4(+) + 5-amino-6-(5-phospho-D-ribosylamino)uracil in the intracellular. 2,5-Diamino-6-hydroxy-4-(5-phosphoribosylamino)-pyrimidine 2-aminohydrolase (EC 3.5.4.26), encoded by HP15_492.
- H(+) + 5-amino-6-(5-phospho-D-ribosylamino)uracil + NADPH ⇌ 5-amino-6-(5-phospho-D-ribitylamino)uracil + NADP(+) in the intracellular. 5-amino-6-(5-phosphoribitylamino)uracil:NADP+ 1'-oxidoreductase (EC 1.1.1.193), encoded by HP15_492.
- H(+) + 1-deoxy-L-glycero-tetrulose 4-phosphate + formate ⇌ D-ribulose 5-phosphate(2-) in the intracellular. D-ribulose 5-phosphate formate-lyase (L-3,4-dihydroxybutan-2-one 4-phosphate-forming) (EC 4.1.99.12), encoded by HP15_493.
- H(+) + flavin mononucleotide + ADP ⇌ riboflavin + ATP in the intracellular. ATP:riboflavin 5'-phosphotransferase (EC 2.7.1.26), encoded by HP15_511.
- H(+) + riboflavin + 5-amino-6-(D-ribitylamino)uracil ⇌ H(+) + 2 6,7-dimethyl-8-(1-D-ribityl)lumazine in the intracellular. 6,7-Dimethyl-8-(1-D-ribityl)lumazine:6,7-dimethyl-8-(1-D-ribityl)lumazine 2,3-butanediyltransferase (EC 2.5.1.9), encoded by HP15_2264.
- H(+) + 6,7-dimethyl-8-(1-D-ribityl)lumazine + 2 H2O + phosphate ⇌ H(+) + 1-deoxy-L-glycero-tetrulose 4-phosphate + 5-amino-6-(D-ribitylamino)uracil in the intracellular. 5-amino-6-(D-ribitylamino)uracil butanedionetransferase (EC 2.5.1.78, 2.5.1.9), encoded by HP15_494.
- H(+) + CDP + flavin mononucleotide ⇌ riboflavin + CTP(3-) in the intracellular. CTP:riboflavin 5'-phosphotransferase (EC 2.7.1.161), encoded by HP15_511.

Genes: HP15_493, HP15_511, HP15_579, HP15_492, HP15_494, HP15_2264

Subsystem: Riboflavin metabolism